A KEGG organism pathway
Organism: Chlamydia trachomatis L1/1322/p2 (Prokaryotes > Bacteria > Chlamydiota > Chlamydia)
Projected from a reference pathway through KEGG orthologs, so not all of it need apply to this organism.

[Genes]
  L11322_00682: 5-formyltetrahydrofolate cyclo-ligase family protein [K01934; EC 6.3.3.2]
  L11322_00643: dihydrofolate reductase [K00287; EC 1.5.1.3]
  L11322_00451: serine hydroxymethyltransferase [K00600; EC 2.1.2.1]

Name of this pathway: Folate transport and metabolism - Chlamydia trachomatis L1/1322/p2
KEGG pathway ctrp04981
Class: Organismal Systems > Digestive system
